# Lysine biosynthesis - Yersinia enterocolitica WA
KEGG pathway yew00300
Organism: Yersinia enterocolitica WA (Prokaryotes > Bacteria > Enterobacteria > Yersinia)
The steps and any description are KEGG's general ones. This genome's genes are matched to them by orthology.
Class: Metabolism > Amino acid metabolism

[Lysine biosynthesis, succinyl-DAP pathway, aspartate => lysine (module M00016, complete in this genome)]
Step 1: L-Aspartate => 4-Phospho-L-aspartate. ATP + L-Aspartate <=> ADP + 4-Phospho-L-aspartate (R00480, EC 2.7.2.4). Catalysed by aspartate kinase: CH47_3865; bifunctional aspartokinase / homoserine dehydrogenase 1: thrA (CH47_2880); bifunctional aspartokinase / homoserine dehydrogenase 2: metL (CH47_3386).
Step 2: 4-Phospho-L-aspartate => L-Aspartate 4-semialdehyde. L-Aspartate 4-semialdehyde + Orthophosphate + NADP+ <=> 4-Phospho-L-aspartate + NADPH + H+ (R02291, EC 1.2.1.11). Catalysed by aspartate-semialdehyde dehydrogenase: asd (CH47_3714).
Step 3: L-Aspartate 4-semialdehyde => (2S,4S)-4-Hydroxy-2,3,4,5-tetrahydrodipicolinate. L-Aspartate 4-semialdehyde + Pyruvate <=> (2S,4S)-4-Hydroxy-2,3,4,5-tetrahydrodipicolinate + H2O (R10147, EC 4.3.3.7). Catalysed by 4-hydroxy-tetrahydrodipicolinate synthase: dapA (CH47_552).
Step 4: (2S,4S)-4-Hydroxy-2,3,4,5-tetrahydrodipicolinate => 2,3,4,5-Tetrahydrodipicolinate. 2,3,4,5-Tetrahydrodipicolinate + NAD+ + H2O <=> (2S,4S)-4-Hydroxy-2,3,4,5-tetrahydrodipicolinate + NADH + H+ (R04198, EC 1.17.1.8). Catalysed by 4-hydroxy-tetrahydrodipicolinate reductase: dapB (CH47_2861). Alternatively: 2,3,4,5-Tetrahydrodipicolinate + NADP+ + H2O <=> (2S,4S)-4-Hydroxy-2,3,4,5-tetrahydrodipicolinate + NADPH + H+ (R04199, EC 1.17.1.8). Catalysed by 4-hydroxy-tetrahydrodipicolinate reductase: dapB.
Step 5: 2,3,4,5-Tetrahydrodipicolinate => N-Succinyl-2-L-amino-6-oxoheptanedioate. Succinyl-CoA + 2,3,4,5-Tetrahydrodipicolinate + H2O <=> CoA + N-Succinyl-2-L-amino-6-oxoheptanedioate (R04365, EC 2.3.1.117). Catalysed by 2,3,4,5-tetrahydropyridine-2,6-dicarboxylate N-succinyltransferase: dapD (CH47_256).
Step 6: N-Succinyl-2-L-amino-6-oxoheptanedioate <=> N-Succinyl-LL-2,6-diaminoheptanedioate. N-Succinyl-LL-2,6-diaminoheptanedioate + 2-Oxoglutarate <=> N-Succinyl-2-L-amino-6-oxoheptanedioate + L-Glutamate (R04475, EC 2.6.1.17). Catalysed by acetylornithine/N-succinyldiaminopimelate aminotransferase: argD (CH47_3775).
Step 7: N-Succinyl-LL-2,6-diaminoheptanedioate => LL-2,6-Diaminoheptanedioate. N-Succinyl-LL-2,6-diaminoheptanedioate + H2O <=> Succinate + LL-2,6-Diaminoheptanedioate (R02734, EC 3.5.1.18). Catalysed by succinyl-diaminopimelate desuccinylase: dapE (CH47_561).
Step 8: LL-2,6-Diaminoheptanedioate <=> meso-2,6-Diaminoheptanedioate (R02735, EC 5.1.1.7). Catalysed by diaminopimelate epimerase: dapF (CH47_3291).
Step 9: meso-2,6-Diaminoheptanedioate => L-Lysine. meso-2,6-Diaminoheptanedioate <=> L-Lysine + CO2 (R00451, EC 4.1.1.20). Catalysed by diaminopimelate decarboxylase: lysA (CH47_214).

[Further reactions]
- meso-2,6-Diaminoheptanedioate => UDP-N-acetylmuramoyl-L-alanyl-gamma-D-glutamyl-meso-2,6-diaminopimelate. ATP + UDP-N-acetylmuramoyl-L-alanyl-D-glutamate + meso-2,6-Diaminoheptanedioate <=> ADP + Orthophosphate + UDP-N-acetylmuramoyl-L-alanyl-gamma-D-glutamyl-meso-2,6-diaminopimelate (R02788, EC 6.3.2.13). Catalysed by UDP-N-acetylmuramoyl-L-alanyl-D-glutamate--2,6-diaminopimelate ligase: murE (CH47_2814).
- UDP-N-acetylmuramoyl-L-alanyl-gamma-D-glutamyl-meso-2,6-diaminopimelate => UDP-N-acetylmuramoyl-L-alanyl-D-glutamyl-6-carboxy-L-lysyl-D-alanyl-D-alanine. ATP + UDP-N-acetylmuramoyl-L-alanyl-gamma-D-glutamyl-meso-2,6-diaminopimelate + D-Alanyl-D-alanine <=> ADP + Orthophosphate + UDP-N-acetylmuramoyl-L-alanyl-D-glutamyl-6-carboxy-L-lysyl-D-alanyl-D-alanine (R04617, EC 6.3.2.10). Catalysed by UDP-N-acetylmuramoyl-tripeptide--D-alanyl-D-alanine ligase: murF (CH47_2813).
- L-Homoserine <=> L-Aspartate 4-semialdehyde. L-Homoserine + NAD+ <=> L-Aspartate 4-semialdehyde + NADH + H+ (R01773, EC 1.1.1.3). Catalysed by bifunctional aspartokinase / homoserine dehydrogenase 1: thrA; bifunctional aspartokinase / homoserine dehydrogenase 2: metL.
- L-Homoserine <=> L-Aspartate 4-semialdehyde. L-Homoserine + NADP+ <=> L-Aspartate 4-semialdehyde + NADPH + H+ (R01775, EC 1.1.1.3). Catalysed by bifunctional aspartokinase / homoserine dehydrogenase 1: thrA; bifunctional aspartokinase / homoserine dehydrogenase 2: metL.

[Modules complete in this genome]
- Lysine biosynthesis, succinyl-DAP pathway, aspartate => lysine (M00016)
